ijo1366_netrxn_irreversible (dmccloskey/SBaaS): Glutamate Metabolism
Organism: Escherichia coli str. K-12 substr. MG1655
4 reactions and 9 genes.

1. glutamine synthetase, EC 6.3.1.2
   ATP + Ammonium + L-Glutamate -> H+ + Phosphate + ADP + L-Glutamine  (cytoplasm)
   Genes: glnA [b3870] or puuA [b1297]

2. glutaminase, EC 1.4.1.13, 1.4.7.1, 3.5.1.2
   L-Glutamine + H2O -> L-Glutamate + Ammonium  (cytoplasm)
   Genes: pabB [b1812] or glsA [b0485] or glsB [b1524]

3. Glutamate Decarboxylase, EC 4.1.1.15
   H+ + L-Glutamate -> CO2 + 4-Aminobutanoate  (cytoplasm)
   Genes: gadA [b3517] or gadB [b1493]

4. glutamate synthase (NADPH), EC 1.4.1.13
   L-Glutamine + Nicotinamide adenine dinucleotide phosphate - reduced + H+ + 2-Oxoglutarate -> Nicotinamide adenine dinucleotide phosphate + 2 L-Glutamate  (cytoplasm)
   Genes: gltB [b3212] and gltD [b3213]

Genes: glnA, puuA, gadA, gadB, pabB, glsA, glsB, gltB, gltD